AGORA2 Blautia torques ERR2230088: Vitamin B6 metabolism
Organism: Blautia torques ERR2230088
7 reactions and 4 genes.

- D-Erythrose 4-phosphate + H2O + NAD+ <=> 4-Phospho-D-erythronate + 2 H+ + NADH in the cytosol. Erythrose 4-phosphate dehydrogenase (EC 1.2.1.72), encoded by ERR2230088.contigs.RAST.CDS.1797.
- Glyceraldehyde 3-phosphate + L-glutamine + D-ribulose 5-phosphate(2-) => L-glutamate + 3 H2O + H+ + phosphate + Pyridoxal 5-phosphate in the cytosol. Pyridoxine biosynthesis glutamine amidotransferase (EC 2.4.2.-), no gene assigned.
- L-glutamate + 2-Oxo-3-hydroxy-4-phosphobutanoate <=> 2-Oxoglutarate + O-Phospho-4-hydroxy-L-threonine in the cytosol. O-Phospho-4-hydroxy-L-threonine:2-oxoglutarate aminotransferase (EC 2.6.1.52), encoded by ERR2230088.contigs.RAST.CDS.263.
- H2O + O-Phospho-4-hydroxy-L-threonine => 4-Hydroxy-L-threonine + phosphate in the cytosol. 4-Hydroxy-L-threonine synthase (EC 4.2.3.1), encoded by ERR2230088.contigs.RAST.CDS.1004.
- ATP + Pyridoxamine => ADP + H+ + Pyridoxamine 5-phosphate in the cytosol. Pyridoxamine Kinase (EC 2.7.1.35), encoded by ERR2230088.contigs.RAST.CDS.793.
- ATP + Pyridoxal => ADP + H+ + Pyridoxal 5-phosphate in the cytosol. Pyridoxal Kinase (EC 2.7.1.35), encoded by ERR2230088.contigs.RAST.CDS.793.
- ATP + Pyridoxine => ADP + H+ + Pyridoxine 5-phosphate in the cytosol. Pyridoxine Kinase (EC 2.7.1.35), encoded by ERR2230088.contigs.RAST.CDS.793.